Selenoamino acid metabolism in an organism or community that the file does not name
Subsystem of CL_bin_1_pep (JianfengLiu1/Biohydrogen_GEMs_iMeta), a genome-scale metabolic model of an organism or community that the file does not name. It holds 4 reactions and 2 genes.
The model file names no subsystems; reactions are grouped by the subsystem or pathway that their identifiers have in BiGG, VMH, KEGG or MetaCyc, so a group may be only a fragment of its pathway.

- H2O + Se-Adenosylselenohomocysteine -> Adenosine + Selenohomocysteine in the cytosol. Se-Adenosylselenohomocysteine hydrolase (EC 3.3.1.1), encoded by CL_bin_1_GM002236.
- H2O + Se-Adenosylselenohomocysteine <-> Adenosine + Selenohomocysteine in the cytosol. Se-Adenosylselenohomocysteine hydrolase (EC 3.3.1.1), no gene assigned.
- O-Acetyl-L-serine + Selenide -> Acetate + Selenocysteine in the cytosol. O3-Acetyl-L-serine acetate-lyase (adding hydrogen sulfide), cytosol (EC 2.5.1.47), no gene assigned.
- NADPH + Selenocysteine -> L-Alanine + NADP+ + Selenide in the cytosol. Selenocysteine lyase (nadph), encoded by CL_bin_1_GM000835.

Genes: CL_bin_1_GM002236, CL_bin_1_GM000835